Oxidative phosphorylation in Homo sapiens (part 1 of 3)
Subsystem of SYN (opencobra/COBRA.papers), a genome-scale metabolic model of Homo sapiens. It holds 9 reactions and 101 genes.

reaction | equation | compartment | EC | gene rule | PMID
Inorganic Diphosphatase | Water + Diphosphate -> Proton + 2 Orthophosphate | mitochondrion | 3.6.1.1 | PPA2 or PPA2 or PPA2 or PPA2 | 10542310, 15533045
Sn-Glycerol-3-Phosphate: (Acceptor) 2-Oxidoreductase | Ubiquinone-10 [mitochondrion] + Glycerol 3-Phosphate [cytosol] -> Dihydroxyacetone Phosphate [cytosol] + Ubiquinol-10 [mitochondrion] | several | 1.1.5.3 | GPD2 | 11955283, 2115809, 2923620, 3338458, 340460, 8401296, 8549872, 8579375, 9171333, 9244403, 9559543
Complex Ii Reaction for Respiratory Chain | Flavin Adenine Dinucleotide Reduced + Ubiquinone-10 -> Flavin Adenine Dinucleotide Oxidized + Ubiquinol-10 | mitochondrion | - | (ETFDH and ETFB and ETFA) or (ETFB and ETFA) | -
Inorganic Diphosphatase | Water + Diphosphate -> Proton + 2 Orthophosphate | cytosol | 3.6.1.1 | PPA1 or LHPP | 10542310, 15533045
ATP synthase (four protons for one ATP) | Adenosine Diphosphate [mitochondrion] + Orthophosphate [mitochondrion] + 4 Proton [mitochondrial intermembrane space] -> Water [mitochondrion] + 3 Proton [mitochondrion] + Adenosine Triphosphate [mitochondrion] | several | - | ((ATP5F1D and ATP5F1A and ATP5F1B and ATP5F1C and ATP5F1E) or (ATP5F1A and ATP5F1D and ATP5F1E and ATP5F1B and ATP5F1C) or (ATP5F1D and ATP5F1C and ATP5F1A and ATP5F1E and ATP5F1B) or (ATP5F1A and ATP5F1D and ATP5F1B and ATP5F1C and ATP5F1E) or (ATP5F1D and ATP5F1A and ATP5F1E and ATP5F1B and ATP5F1C) or (ATP5F1D and ATP5F1A and ATP5F1B and ATP5F1C and ATP5F1E) or (ATP5F1D and ATP5F1A and ATP5F1E and ATP5F1B and ATP5F1C) or (ATP5F1D and ATP5F1A and ATP5F1C and ATP5F1B and ATP5F1E) or (ATP5F1A and ATP5F1C and ATP5F1D and ATP5F1B and ATP5F1E) or (ATP5F1D and ATP5F1A and ATP5F1B and ATP5F1C and ATP5F1E) or (ATP5F1D and ATP5F1E and ATP5F1B and ATP5F1C and ATP5F1A) or (ATP5F1D and ATP5F1B and ATP5F1C and ATP5F1A and ATP5F1E) or (ATP5F1D and ATP5F1C and ATP5F1B and ATP5F1A and ATP5F1E) or (ATP5F1C and ATP5F1D and ATP5F1E and ATP5F1B and ATP5F1A) or (ATP5F1D and ATP5F1A and ATP5F1C and ATP5F1E and ATP5F1B) or (ATP5F1D and ATP5F1A and ATP5F1E and ATP5F1B and ATP5F1C) or (ATP5F1D and ATP5F1C and ATP5F1A and ATP5F1B and ATP5F1E) or (ATP5F1D and ATP5F1B and ATP5F1C and ATP5F1A and ATP5F1E) or (ATP5F1C and ATP5F1D and ATP5F1B and ATP5F1A and ATP5F1E) or (ATP5F1D and ATP5F1E and ATP5F1B and ATP5F1C and ATP5F1A) or (ATP5F1C and ATP5F1D and ATP5F1A and ATP5F1B and ATP5F1E) or (ATP5F1D and ATP5F1C and ATP5F1E and ATP5F1B and ATP5F1A) or (ATP5F1A and ATP5F1C and ATP5F1D and ATP5F1E and ATP5F1B) or (ATP5F1C and ATP5F1D and ATP5F1A and ATP5F1E and ATP5F1B)) and ((ATP5MG and NSF and ATP5PD and ATP5MF and ATP5PF and ATP5MC1 and ATP5ME and ATP5PB) or (ATP5MC3 and NSF and ATP5PB and ATP5PD and ATP5ME and ATP5MG and ATP5MF and ATP5PF) or (NSF and ATP5PB and ATP5PD and ATP5ME and ATP5MG and ATP5MC2 and ATP5MF and ATP5PF) or (ATP5MG and NSF and ATP5PD and ATP5PF and ATP5MF and ATP5MC3 and ATP5ME and ATP5PB) or (NSF and ATP5PB and ATP5PD and ATP5MC1 and ATP5ME and ATP5MG and ATP5MF and ATP5PF) or (ATP5MC3 and NSF and ATP5MF and ATP5PB and ATP5PD and ATP5ME and ATP5MG and ATP5PF) or (ATP5MG and NSF and ATP5PD and ATP5MF and ATP5PF and ATP5PB and ATP5MC3 and ATP5ME) or (ATP5MC3 and ATP5MG and NSF and ATP5PD and ATP5PB and ATP5MF and ATP5PF and ATP5ME) or (ATP5MG and NSF and ATP5PD and ATP5PB and ATP5PF and ATP5MF and ATP5MC3 and ATP5ME) or (NSF and ATP5MF and ATP5PD and ATP5PF and ATP5MC1 and ATP5ME and ATP5PB and ATP5MG) or (ATP5MG and ATP5MC2 and NSF and ATP5PD and ATP5PF and ATP5MF and ATP5ME and ATP5PB) or (ATP5MG and NSF and ATP5PD and ATP5MF and ATP5PB and ATP5PF and ATP5MC3 and ATP5ME) or (ATP5MG and NSF and ATP5MC1 and ATP5MF and ATP5PB and ATP5PD and ATP5PF and ATP5ME) or (ATP5MG and NSF and ATP5PD and ATP5MF and ATP5MC3 and ATP5PF and ATP5ME and ATP5PB) or (NSF and ATP5PD and ATP5ME and ATP5PB and ATP5MG and ATP5MF and ATP5PF and ATP5MC3) or (NSF and ATP5MF and ATP5PB and ATP5PD and ATP5MC1 and ATP5ME and ATP5MG and ATP5PF) or (ATP5MG and NSF and ATP5MC1 and ATP5PD and ATP5MF and ATP5PF and ATP5ME and ATP5PB) or (NSF and ATP5PD and ATP5ME and ATP5PB and ATP5MG and ATP5PF and ATP5MC3 and ATP5MF) or (NSF and ATP5MF and ATP5PD and ATP5ME and ATP5PB and ATP5MG and ATP5MC3 and ATP5PF) or (ATP5MG and ATP5MC2 and NSF and ATP5PD and ATP5MF and ATP5PB and ATP5PF and ATP5ME) or (NSF and ATP5PD and ATP5PF and ATP5ME and ATP5PB and ATP5MG and ATP5MC3 and ATP5MF) or (NSF and ATP5PF and ATP5PB and ATP5PD and ATP5ME and ATP5MG and ATP5MC2 and ATP5MF) or (ATP5MG and ATP5MC2 and NSF and ATP5PD and ATP5MF and ATP5PF and ATP5ME and ATP5PB) or (ATP5MC3 and NSF and ATP5PB and ATP5PD and ATP5ME and ATP5MG and ATP5MF and ATP5PF) or (ATP5MG and NSF and ATP5PD and ATP5PB and ATP5PF and ATP5MF and ATP5MC3 and ATP5ME) or (NSF and ATP5MF and ATP5PB and ATP5PD and ATP5ME and ATP5MG and ATP5MC2 and ATP5PF) or (NSF and ATP5PD and ATP5MC1 and ATP5ME and ATP5PB and ATP5MG and ATP5MF and ATP5PF) or (ATP5MC3 and ATP5MG and NSF and ATP5PD and ATP5MF and ATP5PB and ATP5PF and ATP5ME) or (ATP5MG and NSF and ATP5MC1 and ATP5MF and ATP5PD and ATP5PF and ATP5ME and ATP5PB) or (NSF and ATP5PB and ATP5PF and ATP5PD and ATP5MC1 and ATP5ME and ATP5MG and ATP5MF) or (NSF and ATP5MF and ATP5PB and ATP5PD and ATP5ME and ATP5MC3 and ATP5MG and ATP5PF) or (ATP5MG and ATP5MC2 and NSF and ATP5PD and ATP5MF and ATP5PB and ATP5PF and ATP5ME) or (ATP5MG and NSF and ATP5MC1 and ATP5PB and ATP5PD and ATP5MF and ATP5PF and ATP5ME) or (ATP5MG and NSF and ATP5PD and ATP5MC2 and ATP5PB and ATP5PF and ATP5MF and ATP5ME) or (ATP5MG and NSF and ATP5MC1 and ATP5PD and ATP5MF and ATP5PF and ATP5ME and ATP5PB) or (NSF and ATP5PD and ATP5ME and ATP5MC3 and ATP5PB and ATP5MG and ATP5MF and ATP5PF) or (ATP5MC2 and NSF and ATP5MF and ATP5PB and ATP5PD and ATP5ME and ATP5MG and ATP5PF) or (NSF and ATP5MF and ATP5PB and ATP5PD and ATP5ME and ATP5MG and ATP5MC3 and ATP5PF) or (ATP5MC3 and ATP5MG and NSF and ATP5PD and ATP5MF and ATP5PF and ATP5PB and ATP5ME) or (NSF and ATP5PB and ATP5PD and ATP5PF and ATP5ME and ATP5MG and ATP5MC3 and ATP5MF) or (ATP5MG and NSF and ATP5PD and ATP5PF and ATP5PB and ATP5MF and ATP5MC3 and ATP5ME) or (NSF and ATP5PB and ATP5PF and ATP5PD and ATP5ME and ATP5MC3 and ATP5MG and ATP5MF) or (NSF and ATP5PB and ATP5PD and ATP5ME and ATP5MC3 and ATP5MG and ATP5MF and ATP5PF) or (NSF and ATP5PF and ATP5PD and ATP5MC1 and ATP5ME and ATP5PB and ATP5MG and ATP5MF) or (ATP5MG and NSF and ATP5MC1 and ATP5PD and ATP5PB and ATP5PF and ATP5MF and ATP5ME) or (ATP5MG and NSF and ATP5PD and ATP5PB and ATP5PF and ATP5MF and ATP5MC1 and ATP5ME) or (ATP5MC3 and NSF and ATP5PB and ATP5PD and ATP5ME and ATP5MG and ATP5MF and ATP5PF) or (ATP5MG and NSF and ATP5PD and ATP5MF and ATP5PF and ATP5MC1 and ATP5ME and ATP5PB) or (ATP5MG and NSF and ATP5MC1 and ATP5PD and ATP5MF and ATP5PF and ATP5PB and ATP5ME) or (ATP5MG and NSF and ATP5PD and ATP5MF and ATP5PF and ATP5ME and ATP5MC3 and ATP5PB) or (ATP5MG and ATP5MC2 and NSF and ATP5PD and ATP5PB and ATP5PF and ATP5MF and ATP5ME) or (ATP5MG and ATP5MC2 and NSF and ATP5PD and ATP5PF and ATP5MF and ATP5PB and ATP5ME) or (ATP5MG and NSF and ATP5MC1 and ATP5PF and ATP5PB and ATP5PD and ATP5MF and ATP5ME) or (ATP5MG and NSF and ATP5MC1 and ATP5PD and ATP5PB and ATP5PF and ATP5MF and ATP5ME) or (ATP5MG and NSF and ATP5PD and ATP5MF and ATP5MC2 and ATP5PB and ATP5PF and ATP5ME) or (NSF and ATP5PB and ATP5PD and ATP5ME and ATP5MG and ATP5MF and ATP5PF and ATP5MC3) or (ATP5MG and NSF and ATP5MC1 and ATP5MF and ATP5PB and ATP5PD and ATP5PF and ATP5ME) or (ATP5MG and NSF and ATP5PD and ATP5PB and ATP5PF and ATP5MF and ATP5ME and ATP5MC3) or (ATP5MG and NSF and ATP5PD and ATP5MF and ATP5PF and ATP5PB and ATP5MC1 and ATP5ME) or (NSF and ATP5PB and ATP5PD and ATP5PF and ATP5ME and ATP5MG and ATP5MC2 and ATP5MF) or (ATP5MC3 and NSF and ATP5PB and ATP5PD and ATP5ME and ATP5MG and ATP5PF and ATP5MF) or (NSF and ATP5PD and ATP5ME and ATP5PB and ATP5MG and ATP5MC2 and ATP5MF and ATP5PF) or (ATP5MG and ATP5MC2 and NSF and ATP5PD and ATP5MF and ATP5PB and ATP5PF and ATP5ME) or (ATP5MC2 and NSF and ATP5MF and ATP5PD and ATP5ME and ATP5PB and ATP5MG and ATP5PF) or (ATP5MG and NSF and ATP5PD and ATP5MF and ATP5MC2 and ATP5PB and ATP5PF and ATP5ME) or (ATP5MG and NSF and ATP5PD and ATP5PB and ATP5MF and ATP5PF and ATP5MC1 and ATP5ME) or (ATP5MC3 and ATP5MG and NSF and ATP5PD and ATP5PB and ATP5MF and ATP5PF and ATP5ME) or (NSF and ATP5PF and ATP5PB and ATP5PD and ATP5ME and ATP5MG and ATP5MF and ATP5MC3) or (ATP5MC3 and NSF and ATP5PD and ATP5ME and ATP5PB and ATP5MG and ATP5MF and ATP5PF) or (ATP5MC2 and NSF and ATP5PB and ATP5PD and ATP5ME and ATP5MG and ATP5PF and ATP5MF) or (ATP5MG and NSF and ATP5PD and ATP5MF and ATP5PB and ATP5PF and ATP5MC1 and ATP5ME) or (NSF and ATP5PD and ATP5MC1 and ATP5ME and ATP5PB and ATP5MG and ATP5PF and ATP5MF) or (ATP5MC3 and NSF and ATP5MF and ATP5PB and ATP5PD and ATP5ME and ATP5MG and ATP5PF) or (ATP5MC2 and NSF and ATP5PB and ATP5PD and ATP5ME and ATP5MG and ATP5MF and ATP5PF) or (NSF and ATP5PB and ATP5PD and ATP5ME and ATP5MG and ATP5MF and ATP5PF and ATP5MC3) or (ATP5MG and NSF and ATP5PD and ATP5MF and ATP5PB and ATP5PF and ATP5ME and ATP5MC3) or (ATP5MC3 and NSF and ATP5PF and ATP5PD and ATP5ME and ATP5PB and ATP5MG and ATP5MF) or (ATP5MG and NSF and ATP5PD and ATP5PB and ATP5MF and ATP5PF and ATP5MC1 and ATP5ME) or (ATP5MG and NSF and ATP5PD and ATP5PF and ATP5MF and ATP5MC2 and ATP5PB and ATP5ME) or (ATP5MG and NSF and ATP5MC1 and ATP5PD and ATP5MF and ATP5PF and ATP5ME and ATP5PB) or (NSF and ATP5PB and ATP5PD and ATP5ME and ATP5MG and ATP5MC2 and ATP5MF and ATP5PF) or (NSF and ATP5MF and ATP5PF and ATP5PB and ATP5PD and ATP5MC1 and ATP5ME and ATP5MG) or (NSF and ATP5PF and ATP5PD and ATP5ME and ATP5PB and ATP5MG and ATP5MF and ATP5MC3) or (ATP5MC3 and NSF and ATP5MF and ATP5PB and ATP5PD and ATP5ME and ATP5MG and ATP5PF) or (ATP5MG and ATP5MC2 and NSF and ATP5PD and ATP5PF and ATP5MF and ATP5ME and ATP5PB) or (NSF and ATP5MF and ATP5PD and ATP5ME and ATP5PB and ATP5MG and ATP5PF and ATP5MC3) or (ATP5MG and NSF and ATP5PD and ATP5MF and ATP5PB and ATP5PF and ATP5MC3 and ATP5ME) or (ATP5MG and NSF and ATP5PD and ATP5MF and ATP5PB and ATP5PF and ATP5MC1 and ATP5ME) or (ATP5MG and ATP5MC2 and NSF and ATP5PD and ATP5PB and ATP5MF and ATP5PF and ATP5ME) or (ATP5MC3 and ATP5MG and NSF and ATP5PD and ATP5MF and ATP5PB and ATP5PF and ATP5ME) or (ATP5MG and NSF and ATP5PD and ATP5PF and ATP5MF and ATP5ME and ATP5MC3 and ATP5PB) or (ATP5MC2 and NSF and ATP5PD and ATP5PF and ATP5ME and ATP5PB and ATP5MG and ATP5MF) or (ATP5MC2 and NSF and ATP5MF and ATP5PB and ATP5PF and ATP5PD and ATP5ME and ATP5MG) or (ATP5MC3 and NSF and ATP5PD and ATP5ME and ATP5PB and ATP5MG and ATP5PF and ATP5MF) or (NSF and ATP5PF and ATP5PB and ATP5PD and ATP5ME and ATP5MC3 and ATP5MG and ATP5MF) or (NSF and ATP5PF and ATP5PD and ATP5ME and ATP5MC3 and ATP5PB and ATP5MG and ATP5MF) or (ATP5MG and NSF and ATP5PD and ATP5MF and ATP5MC3 and ATP5PF and ATP5ME and ATP5PB) or (ATP5MG and NSF and ATP5MC1 and ATP5PF and ATP5PD and ATP5MF and ATP5ME and ATP5PB) or (ATP5MG and NSF and ATP5PD and ATP5PB and ATP5MF and ATP5MC1 and ATP5PF and ATP5ME) or (ATP5MG and NSF and ATP5PD and ATP5PF and ATP5MF and ATP5ME and ATP5MC3 and ATP5PB) or (ATP5MC3 and ATP5MG and NSF and ATP5PD and ATP5MF and ATP5PB and ATP5PF and ATP5ME) or (ATP5MG and NSF and ATP5MC1 and ATP5PB and ATP5PD and ATP5MF and ATP5PF and ATP5ME) or (ATP5MG and NSF and ATP5PD and ATP5MF and ATP5PB and ATP5MC1 and ATP5PF and ATP5ME) or (NSF and ATP5MF and ATP5PD and ATP5ME and ATP5PB and ATP5MG and ATP5PF and ATP5MC3) or (NSF and ATP5PB and ATP5PD and ATP5ME and ATP5MG and ATP5MC3 and ATP5MF and ATP5PF) or (ATP5MG and ATP5MC2 and NSF and ATP5PD and ATP5MF and ATP5PF and ATP5ME and ATP5PB) or (ATP5MG and NSF and ATP5PD and ATP5PB and ATP5PF and ATP5MF and ATP5ME and ATP5MC3) or (ATP5MC3 and NSF and ATP5MF and ATP5PF and ATP5PD and ATP5ME and ATP5PB and ATP5MG) or (NSF and ATP5PB and ATP5PF and ATP5PD and ATP5ME and ATP5MG and ATP5MC3 and ATP5MF) or (ATP5MG and NSF and ATP5PD and ATP5MF and ATP5PF and ATP5MC3 and ATP5ME and ATP5PB) or (ATP5MC3 and ATP5MG and NSF and ATP5PD and ATP5PB and ATP5MF and ATP5PF and ATP5ME) or (ATP5MG and NSF and ATP5MC1 and ATP5PD and ATP5PF and ATP5MF and ATP5ME and ATP5PB) or (NSF and ATP5MF and ATP5PB and ATP5PD and ATP5ME and ATP5MG and ATP5MC3 and ATP5PF) or (ATP5MG and NSF and ATP5PD and ATP5PB and ATP5MF and ATP5MC3 and ATP5PF and ATP5ME) or (ATP5MG and NSF and ATP5PD and ATP5MF and ATP5PF and ATP5MC3 and ATP5ME and ATP5PB) or (ATP5MG and NSF and ATP5MC1 and ATP5PF and ATP5MF and ATP5PD and ATP5ME and ATP5PB) or (ATP5MC2 and NSF and ATP5PB and ATP5PD and ATP5ME and ATP5MG and ATP5MF and ATP5PF) or (ATP5MG and ATP5MC2 and NSF and ATP5PD and ATP5MF and ATP5PB and ATP5PF and ATP5ME) or (NSF and ATP5PB and ATP5PD and ATP5ME and ATP5MG and ATP5MC2 and ATP5MF and ATP5PF) or (NSF and ATP5PB and ATP5PD and ATP5ME and ATP5MC3 and ATP5MG and ATP5PF and ATP5MF) or (ATP5MG and NSF and ATP5PD and ATP5MF and ATP5PF and ATP5MC1 and ATP5ME and ATP5PB) or (ATP5MG and NSF and ATP5PD and ATP5MF and ATP5PF and ATP5ME and ATP5MC3 and ATP5PB) or (ATP5MG and NSF and ATP5PD and ATP5MF and ATP5MC2 and ATP5PB and ATP5PF and ATP5ME) or (NSF and ATP5PB and ATP5PD and ATP5ME and ATP5MC3 and ATP5MG and ATP5MF and ATP5PF) or (ATP5MG and NSF and ATP5PD and ATP5PB and ATP5PF and ATP5MF and ATP5ME and ATP5MC3) or (ATP5MG and NSF and ATP5MC1 and ATP5PD and ATP5MF and ATP5PB and ATP5PF and ATP5ME) or (ATP5MG and NSF and ATP5PD and ATP5MF and ATP5PF and ATP5ME and ATP5MC3 and ATP5PB) or (ATP5MG and NSF and ATP5PD and ATP5MF and ATP5PB and ATP5MC2 and ATP5PF and ATP5ME) or (NSF and ATP5PD and ATP5MC1 and ATP5ME and ATP5PB and ATP5MG and ATP5MF and ATP5PF) or (ATP5MG and ATP5MC2 and NSF and ATP5PD and ATP5PB and ATP5MF and ATP5PF and ATP5ME) or (ATP5MC3 and NSF and ATP5PB and ATP5PD and ATP5PF and ATP5ME and ATP5MG and ATP5MF) or (NSF and ATP5MF and ATP5PB and ATP5PD and ATP5ME and ATP5MC3 and ATP5MG and ATP5PF) or (NSF and ATP5PD and ATP5MC1 and ATP5ME and ATP5PB and ATP5MG and ATP5MF and ATP5PF) or (NSF and ATP5MF and ATP5PB and ATP5PD and ATP5MC1 and ATP5ME and ATP5MG and ATP5PF) or (ATP5MG and NSF and ATP5MC1 and ATP5PD and ATP5MF and ATP5PB and ATP5PF and ATP5ME) or (ATP5MG and NSF and ATP5MC1 and ATP5PD and ATP5PB and ATP5PF and ATP5MF and ATP5ME) or (ATP5MC3 and NSF and ATP5MF and ATP5PF and ATP5PB and ATP5PD and ATP5ME and ATP5MG) or (ATP5MG and NSF and ATP5PD and ATP5MF and ATP5PF and ATP5ME and ATP5MC3 and ATP5PB) or (ATP5MG and NSF and ATP5MC1 and ATP5PD and ATP5PB and ATP5MF and ATP5PF and ATP5ME) or (ATP5MG and NSF and ATP5PD and ATP5PB and ATP5MF and ATP5PF and ATP5MC1 and ATP5ME) or (ATP5MC3 and ATP5MG and NSF and ATP5PD and ATP5MF and ATP5PB and ATP5PF and ATP5ME) or (ATP5MG and NSF and ATP5PD and ATP5PB and ATP5MF and ATP5PF and ATP5ME and ATP5MC3) or (NSF and ATP5PB and ATP5PF and ATP5PD and ATP5ME and ATP5MG and ATP5MC2 and ATP5MF) or (ATP5MC3 and NSF and ATP5PB and ATP5PD and ATP5PF and ATP5ME and ATP5MG and ATP5MF) or (ATP5MC2 and NSF and ATP5MF and ATP5PF and ATP5PB and ATP5PD and ATP5ME and ATP5MG) or (ATP5MG and ATP5MC2 and NSF and ATP5PD and ATP5PF and ATP5MF and ATP5ME and ATP5PB) or (NSF and ATP5MF and ATP5PB and ATP5PD and ATP5ME and ATP5MC3 and ATP5MG and ATP5PF) or (ATP5MG and NSF and ATP5PD and ATP5PB and ATP5MF and ATP5PF and ATP5MC1 and ATP5ME) or (ATP5MC2 and NSF and ATP5PB and ATP5PD and ATP5ME and ATP5MG and ATP5PF and ATP5MF) or (ATP5MG and NSF and ATP5PD and ATP5MF and ATP5PB and ATP5PF and ATP5MC1 and ATP5ME) or (ATP5MG and NSF and ATP5MC1 and ATP5PD and ATP5MF and ATP5PB and ATP5PF and ATP5ME) or (ATP5MG and NSF and ATP5PD and ATP5MF and ATP5MC2 and ATP5PF and ATP5ME and ATP5PB) or (ATP5MC3 and NSF and ATP5PB and ATP5PD and ATP5ME and ATP5MG and ATP5PF and ATP5MF) or (ATP5MG and NSF and ATP5PD and ATP5MF and ATP5MC2 and ATP5PF and ATP5ME and ATP5PB) or (NSF and ATP5PB and ATP5PD and ATP5MC1 and ATP5ME and ATP5MG and ATP5MF and ATP5PF) or (ATP5MG and NSF and ATP5PD and ATP5MF and ATP5PB and ATP5PF and ATP5ME and ATP5MC3) or (ATP5MG and NSF and ATP5PD and ATP5MF and ATP5MC2 and ATP5PB and ATP5PF and ATP5ME) or (NSF and ATP5PD and ATP5PF and ATP5ME and ATP5PB and ATP5MG and ATP5MC2 and ATP5MF) or (ATP5MG and ATP5MC2 and NSF and ATP5PD and ATP5PB and ATP5PF and ATP5MF and ATP5ME) or (ATP5MG and NSF and ATP5PD and ATP5PB and ATP5PF and ATP5MF and ATP5ME and ATP5MC3) or (ATP5MG and NSF and ATP5PD and ATP5MF and ATP5MC3 and ATP5PF and ATP5ME and ATP5PB) or (ATP5MG and ATP5MC2 and NSF and ATP5PD and ATP5PF and ATP5PB and ATP5MF and ATP5ME) or (NSF and ATP5PB and ATP5PD and ATP5ME and ATP5MG and ATP5PF and ATP5MC3 and ATP5MF) or (ATP5MG and NSF and ATP5PD and ATP5PF and ATP5MF and ATP5PB and ATP5ME and ATP5MC3) or (NSF and ATP5PD and ATP5ME and ATP5PB and ATP5MG and ATP5MC3 and ATP5MF and ATP5PF) or (NSF and ATP5PD and ATP5MC1 and ATP5ME and ATP5PB and ATP5MG and ATP5PF and ATP5MF) or (ATP5MG and NSF and ATP5PD and ATP5PB and ATP5PF and ATP5MF and ATP5ME and ATP5MC3) or (ATP5MG and NSF and ATP5PD and ATP5PB and ATP5MC2 and ATP5PF and ATP5MF and ATP5ME) or (ATP5MC3 and NSF and ATP5PD and ATP5ME and ATP5PB and ATP5MG and ATP5MF and ATP5PF) or (ATP5MG and NSF and ATP5MC1 and ATP5PB and ATP5PD and ATP5PF and ATP5MF and ATP5ME) or (ATP5MC2 and NSF and ATP5PF and ATP5PB and ATP5PD and ATP5ME and ATP5MG and ATP5MF) or (ATP5MG and NSF and ATP5PD and ATP5PF and ATP5MF and ATP5MC3 and ATP5ME and ATP5PB) or (NSF and ATP5PB and ATP5PD and ATP5MC1 and ATP5ME and ATP5MG and ATP5PF and ATP5MF) or (ATP5MC3 and NSF and ATP5MF and ATP5PB and ATP5PF and ATP5PD and ATP5ME and ATP5MG) or (ATP5MG and NSF and ATP5PD and ATP5PB and ATP5PF and ATP5MF and ATP5MC3 and ATP5ME) or (ATP5MG and NSF and ATP5MC1 and ATP5PD and ATP5MF and ATP5PF and ATP5ME and ATP5PB) or (NSF and ATP5MF and ATP5PB and ATP5PD and ATP5ME and ATP5MG and ATP5MC2 and ATP5PF) or (ATP5MG and NSF and ATP5PD and ATP5PB and ATP5MF and ATP5MC2 and ATP5PF and ATP5ME) or (ATP5MG and NSF and ATP5PD and ATP5MF and ATP5PB and ATP5PF and ATP5MC1 and ATP5ME) or (ATP5MG and ATP5MC2 and NSF and ATP5PD and ATP5MF and ATP5PF and ATP5ME and ATP5PB) or (ATP5MG and NSF and ATP5MC1 and ATP5MF and ATP5PD and ATP5PF and ATP5ME and ATP5PB) or (NSF and ATP5PF and ATP5PD and ATP5ME and ATP5PB and ATP5MG and ATP5MC2 and ATP5MF)or (ATP5MG and NSF and ATP5PD and ATP5MF and ATP5MC2 and ATP5PB and ATP5PF and ATP5ME) or (ATP5MC3 and ATP5MG and NSF and ATP5PD and ATP5PB and ATP5PF and ATP5MF and ATP5ME) or (ATP5MG and NSF and ATP5MC1 and ATP5PB and ATP5PF and ATP5PD and ATP5MF and ATP5ME) or (ATP5MG and NSF and ATP5PD and ATP5MF and ATP5MC1 and ATP5PF and ATP5ME and ATP5PB) or (ATP5MC3 and ATP5MG and NSF and ATP5PD and ATP5MF and ATP5PF and ATP5ME and ATP5PB) or (NSF and ATP5PB and ATP5PD and ATP5ME and ATP5MG and ATP5MC2 and ATP5MF and ATP5PF) or (ATP5MC3 and ATP5MG and NSF and ATP5PD and ATP5PF and ATP5MF and ATP5ME and ATP5PB) or (ATP5MG and NSF and ATP5PD and ATP5MF and ATP5MC3 and ATP5PF and ATP5ME and ATP5PB) or (ATP5MG and NSF and ATP5PD and ATP5PB and ATP5MF and ATP5MC3 and ATP5PF and ATP5ME) or (ATP5MG and NSF and ATP5PD and ATP5PF and ATP5MF and ATP5ME and ATP5MC3 and ATP5PB) or (ATP5MG and NSF and ATP5PD and ATP5MF and ATP5PB and ATP5PF and ATP5ME and ATP5MC3) or (NSF and ATP5PB and ATP5PD and ATP5ME and ATP5MG and ATP5MF and ATP5PF and ATP5MC3) or (NSF and ATP5MF and ATP5PB and ATP5PD and ATP5PF and ATP5ME and ATP5MG and ATP5MC2) or (ATP5MG and NSF and ATP5MC1 and ATP5PD and ATP5MF and ATP5PF and ATP5ME and ATP5PB) or (NSF and ATP5PB and ATP5PD and ATP5PF and ATP5MC1 and ATP5ME and ATP5MG and ATP5MF) or (ATP5MG and NSF and ATP5MC1 and ATP5PD and ATP5PB and ATP5MF and ATP5PF and ATP5ME) or (ATP5MG and NSF and ATP5PD and ATP5MF and ATP5PF and ATP5MC2 and ATP5ME and ATP5PB) or (ATP5MG and NSF and ATP5MC1 and ATP5PD and ATP5PB and ATP5MF and ATP5PF and ATP5ME) or (NSF and ATP5PB and ATP5PD and ATP5PF and ATP5ME and ATP5MC3 and ATP5MG and ATP5MF) or (NSF and ATP5PD and ATP5ME and ATP5MC3 and ATP5PB and ATP5MG and ATP5MF and ATP5PF) or (ATP5MG and NSF and ATP5MC1 and ATP5PD and ATP5MF and ATP5PF and ATP5ME and ATP5PB) or (NSF and ATP5PB and ATP5PF and ATP5PD and ATP5ME and ATP5MG and ATP5MF and ATP5MC3) or (ATP5MG and NSF and ATP5PD and ATP5MC2 and ATP5PB and ATP5MF and ATP5PF and ATP5ME) or (NSF and ATP5PD and ATP5ME and ATP5MC3 and ATP5PB and ATP5MG and ATP5PF and ATP5MF) or (ATP5MG and NSF and ATP5PD and ATP5MF and ATP5PB and ATP5MC3 and ATP5PF and ATP5ME) or (ATP5MC3 and ATP5MG and NSF and ATP5PD and ATP5MF and ATP5PB and ATP5PF and ATP5ME) or (ATP5MG and NSF and ATP5PD and ATP5PB and ATP5MF and ATP5MC3 and ATP5PF and ATP5ME) or (ATP5MC2 and NSF and ATP5MF and ATP5PD and ATP5PF and ATP5ME and ATP5PB and ATP5MG) or (ATP5MG and NSF and ATP5PD and ATP5MF and ATP5PB and ATP5MC3 and ATP5PF and ATP5ME) or (NSF and ATP5PB and ATP5PD and ATP5ME and ATP5MC3 and ATP5MG and ATP5MF and ATP5PF) or (ATP5MC3 and ATP5MG and NSF and ATP5PD and ATP5MF and ATP5PB and ATP5PF and ATP5ME) or (ATP5MG and NSF and ATP5PD and ATP5MF and ATP5PF and ATP5MC1 and ATP5ME and ATP5PB) or (ATP5MG and NSF and ATP5PD and ATP5MF and ATP5PB and ATP5PF and ATP5MC1 and ATP5ME)or (NSF and ATP5PB and ATP5PD and ATP5MC1 and ATP5ME and ATP5MG and ATP5PF and ATP5MF) or (ATP5MG and NSF and ATP5PD and ATP5MF and ATP5PB and ATP5PF and ATP5MC1 and ATP5ME) or (ATP5MG and ATP5MC2 and NSF and ATP5PD and ATP5MF and ATP5PF and ATP5ME and ATP5PB) or (ATP5MG and NSF and ATP5PD and ATP5MF and ATP5MC3 and ATP5PF and ATP5ME and ATP5PB) or (ATP5MG and NSF and ATP5PD and ATP5MF and ATP5PB and ATP5MC2 and ATP5PF and ATP5ME) or (ATP5MG and NSF and ATP5PD and ATP5MF and ATP5MC2 and ATP5PF and ATP5ME and ATP5PB) or (ATP5MG and NSF and ATP5PD and ATP5PB and ATP5PF and ATP5MF and ATP5MC3 and ATP5ME) or (ATP5MG and ATP5MC2 and NSF and ATP5PD and ATP5PB and ATP5PF and ATP5MF and ATP5ME) or (ATP5MC3 and ATP5MG and NSF and ATP5PD and ATP5MF and ATP5PB and ATP5PF and ATP5ME) or (ATP5MC3 and NSF and ATP5PF and ATP5PB and ATP5PD and ATP5ME and ATP5MG and ATP5MF) or (NSF and ATP5PD and ATP5ME and ATP5MC3 and ATP5PB and ATP5MG and ATP5MF and ATP5PF) or (ATP5MC2 and NSF and ATP5PB and ATP5PF and ATP5PD and ATP5ME and ATP5MG and ATP5MF)or (ATP5MG and NSF and ATP5MC1 and ATP5MF and ATP5PD and ATP5PF and ATP5ME and ATP5PB) or (ATP5MC3 and NSF and ATP5MF and ATP5PB and ATP5PD and ATP5ME and ATP5MG and ATP5PF) or (NSF and ATP5MF and ATP5PB and ATP5PD and ATP5ME and ATP5MG and ATP5MC2 and ATP5PF) or (ATP5MG and NSF and ATP5MC1 and ATP5MF and ATP5PB and ATP5PD and ATP5PF and ATP5ME) or (ATP5MG and NSF and ATP5MC1 and ATP5MF and ATP5PB and ATP5PD and ATP5PF and ATP5ME) or (ATP5MG and NSF and ATP5MC1 and ATP5PD and ATP5MF and ATP5PB and ATP5PF and ATP5ME) or (ATP5MC3 and NSF and ATP5MF and ATP5PD and ATP5ME and ATP5PB and ATP5MG and ATP5PF) or (ATP5MC2 and NSF and ATP5PB and ATP5PF and ATP5PD and ATP5ME and ATP5MG and ATP5MF) or (ATP5MC3 and NSF and ATP5PB and ATP5PD and ATP5ME and ATP5MG and ATP5MF and ATP5PF) or (NSF and ATP5PD and ATP5MC1 and ATP5ME and ATP5PB and ATP5MG and ATP5MF and ATP5PF) or (ATP5MG and NSF and ATP5MC1 and ATP5PB and ATP5PD and ATP5MF and ATP5PF and ATP5ME) or (NSF and ATP5PB and ATP5PD and ATP5ME and ATP5MG and ATP5MC2 and ATP5PF and ATP5MF) or (NSF and ATP5PD and ATP5ME and ATP5MC3 and ATP5PB and ATP5MG and ATP5PF and ATP5MF) or (ATP5MC2 and NSF and ATP5PB and ATP5PD and ATP5ME and ATP5MG and ATP5MF and ATP5PF) or (NSF and ATP5MF and ATP5PF and ATP5PB and ATP5PD and ATP5ME and ATP5MG and ATP5MC2) or (NSF and ATP5PB and ATP5PD and ATP5MC1 and ATP5ME and ATP5MG and ATP5MF and ATP5PF) or (NSF and ATP5PB and ATP5PD and ATP5ME and ATP5MG and ATP5MF and ATP5PF and ATP5MC3) or (NSF and ATP5PF and ATP5PD and ATP5MC1 and ATP5ME and ATP5PB and ATP5MG and ATP5MF) or (ATP5MG and NSF and ATP5MC1 and ATP5PD and ATP5PF and ATP5MF and ATP5ME and ATP5PB) or (ATP5MG and NSF and ATP5PD and ATP5MF and ATP5PB and ATP5MC3 and ATP5PF and ATP5ME) or (ATP5MG and NSF and ATP5MC1 and ATP5PD and ATP5PF and ATP5PB and ATP5MF and ATP5ME) or (ATP5MG and NSF and ATP5PD and ATP5MF and ATP5PB and ATP5MC2 and ATP5PF and ATP5ME) or (ATP5MC2 and NSF and ATP5PB and ATP5PD and ATP5PF and ATP5ME and ATP5MG and ATP5MF) or (ATP5MG and NSF and ATP5MC1 and ATP5MF and ATP5PD and ATP5PF and ATP5ME and ATP5PB) or (ATP5MC3 and ATP5MG and NSF and ATP5PD and ATP5PB and ATP5PF and ATP5MF and ATP5ME) or (ATP5MG and NSF and ATP5PD and ATP5PB and ATP5PF and ATP5MF and ATP5MC1 and ATP5ME) or (ATP5MC3 and ATP5MG and NSF and ATP5PD and ATP5PB and ATP5MF and ATP5PF and ATP5ME) or (ATP5MC2 and NSF and ATP5PD and ATP5ME and ATP5PB and ATP5MG and ATP5MF and ATP5PF) or (ATP5MG and NSF and ATP5PD and ATP5PF and ATP5MF and ATP5MC1 and ATP5ME and ATP5PB) or (NSF and ATP5PD and ATP5ME and ATP5PB and ATP5MG and ATP5MF and ATP5PF and ATP5MC3) or (ATP5MG and NSF and ATP5PD and ATP5MF and ATP5PF and ATP5ME and ATP5MC3 and ATP5PB) or (ATP5MG and ATP5MC2 and NSF and ATP5PD and ATP5MF and ATP5PB and ATP5PF and ATP5ME) or (ATP5MC3 and ATP5MG and NSF and ATP5PD and ATP5MF and ATP5PF and ATP5ME and ATP5PB) or (NSF and ATP5PB and ATP5PD and ATP5PF and ATP5MC1 and ATP5ME and ATP5MG and ATP5MF) or (ATP5MG and NSF and ATP5PD and ATP5PB and ATP5MF and ATP5PF and ATP5MC3 and ATP5ME) or (ATP5MG and NSF and ATP5MC1 and ATP5PD and ATP5PB and ATP5MF and ATP5PF and ATP5ME) or (ATP5MG and ATP5MC2 and NSF and ATP5PD and ATP5MF and ATP5PB and ATP5PF and ATP5ME) or (ATP5MG and NSF and ATP5PD and ATP5MF and ATP5PB and ATP5MC2 and ATP5PF and ATP5ME) or (NSF and ATP5MF and ATP5PB and ATP5PF and ATP5PD and ATP5MC1 and ATP5ME and ATP5MG) or (ATP5MG and NSF and ATP5MC1 and ATP5PB and ATP5PD and ATP5PF and ATP5MF and ATP5ME) or (ATP5MG and NSF and ATP5PD and ATP5PB and ATP5MF and ATP5PF and ATP5ME and ATP5MC3) or (ATP5MC3 and ATP5MG and NSF and ATP5PD and ATP5PB and ATP5MF and ATP5PF and ATP5ME) or (ATP5MG and NSF and ATP5PD and ATP5MC2 and ATP5PF and ATP5MF and ATP5ME and ATP5PB) or (ATP5MG and NSF and ATP5MC1 and ATP5MF and ATP5PB and ATP5PD and ATP5PF and ATP5ME) or (ATP5MG and NSF and ATP5MC1 and ATP5MF and ATP5PB and ATP5PD and ATP5PF and ATP5ME) or (ATP5MG and NSF and ATP5PD and ATP5MF and ATP5MC2 and ATP5PF and ATP5ME and ATP5PB) or (ATP5MG and NSF and ATP5PD and ATP5MF and ATP5PB and ATP5PF and ATP5ME and ATP5MC3) or (ATP5MC3 and ATP5MG and NSF and ATP5PD and ATP5MF and ATP5PF and ATP5ME and ATP5PB) or (ATP5MC2 and NSF and ATP5PB and ATP5PD and ATP5ME and ATP5MG and ATP5PF and ATP5MF) or (NSF and ATP5MF and ATP5PB and ATP5PD and ATP5PF and ATP5MC1 and ATP5ME and ATP5MG) or (NSF and ATP5MF and ATP5PD and ATP5PF and ATP5ME and ATP5PB and ATP5MG and ATP5MC3) or (ATP5MG and NSF and ATP5PD and ATP5MF and ATP5PB and ATP5PF and ATP5ME and ATP5MC3) or (ATP5MG and NSF and ATP5PD and ATP5PB and ATP5MF and ATP5MC2 and ATP5PF and ATP5ME) or (ATP5MG and NSF and ATP5PD and ATP5MF and ATP5PF and ATP5MC1 and ATP5ME and ATP5PB) or (ATP5MG and NSF and ATP5PD and ATP5MF and ATP5PB and ATP5MC3 and ATP5PF and ATP5ME) or (ATP5MC3 and ATP5MG and NSF and ATP5PD and ATP5PF and ATP5MF and ATP5ME and ATP5PB) or (ATP5MC3 and ATP5MG and NSF and ATP5PD and ATP5MF and ATP5PB and ATP5PF and ATP5ME) or (ATP5MG and ATP5MC2 and NSF and ATP5PD and ATP5MF and ATP5PF and ATP5ME and ATP5PB) or (ATP5MC3 and NSF and ATP5PB and ATP5PD and ATP5PF and ATP5ME and ATP5MG and ATP5MF) or (ATP5MC3 and NSF and ATP5PB and ATP5PD and ATP5ME and ATP5MG and ATP5MF and ATP5PF) or (NSF and ATP5MF and ATP5PB and ATP5PD and ATP5ME and ATP5MG and ATP5MC2 and ATP5PF) or (NSF and ATP5PB and ATP5PD and ATP5PF and ATP5ME and ATP5MC3 and ATP5MG and ATP5MF) or (ATP5MG and NSF and ATP5PD and ATP5MF and ATP5PB and ATP5PF and ATP5ME and ATP5MC3) or (ATP5MG and ATP5MC2 and NSF and ATP5PD and ATP5MF and ATP5PF and ATP5ME and ATP5PB) or (ATP5MG and NSF and ATP5PD and ATP5PB and ATP5MF and ATP5PF and ATP5ME and ATP5MC3) or (NSF and ATP5MF and ATP5PB and ATP5PD and ATP5PF and ATP5MC1 and ATP5ME and ATP5MG) or (ATP5MC2 and NSF and ATP5PB and ATP5PD and ATP5PF and ATP5ME and ATP5MG and ATP5MF) or (ATP5MG and NSF and ATP5PD and ATP5MC2 and ATP5PF and ATP5MF and ATP5ME and ATP5PB) or (ATP5MG and NSF and ATP5MC1 and ATP5PD and ATP5PB and ATP5MF and ATP5PF and ATP5ME) or (ATP5MG and ATP5MC2 and NSF and ATP5PD and ATP5PB and ATP5MF and ATP5PF and ATP5ME) or (NSF and ATP5MF and ATP5PB and ATP5PD and ATP5ME and ATP5MG and ATP5MC2 and ATP5PF) or (ATP5MC3 and NSF and ATP5PF and ATP5PD and ATP5ME and ATP5PB and ATP5MG and ATP5MF) or (ATP5MG and NSF and ATP5MC1 and ATP5PB and ATP5PD and ATP5PF and ATP5MF and ATP5ME) or (ATP5MG and NSF and ATP5MC1 and ATP5PD and ATP5MF and ATP5PB and ATP5PF and ATP5ME) or (ATP5MG and NSF and ATP5MC1 and ATP5PB and ATP5MF and ATP5PD and ATP5PF and ATP5ME) or (ATP5MG and NSF and ATP5PD and ATP5PB and ATP5PF and ATP5MF and ATP5MC1 and ATP5ME) or (ATP5MG and NSF and ATP5PD and ATP5MF and ATP5PB and ATP5PF and ATP5ME and ATP5MC3) or (ATP5MC2 and NSF and ATP5MF and ATP5PB and ATP5PD and ATP5PF and ATP5ME and ATP5MG) or (NSF and ATP5PF and ATP5PD and ATP5ME and ATP5PB and ATP5MG and ATP5MC2 and ATP5MF) or (ATP5MG and NSF and ATP5MC1 and ATP5MF and ATP5PD and ATP5PF and ATP5ME and ATP5PB) or (ATP5MG and NSF and ATP5PD and ATP5PB and ATP5MC2 and ATP5MF and ATP5PF and ATP5ME) or (ATP5MC3 and ATP5MG and NSF and ATP5PD and ATP5MF and ATP5PB and ATP5PF and ATP5ME) or (NSF and ATP5PD and ATP5ME and ATP5PB and ATP5MG and ATP5MF and ATP5MC3 and ATP5PF) or (ATP5MG and ATP5MC2 and NSF and ATP5PD and ATP5MF and ATP5PF and ATP5ME and ATP5PB) or (ATP5MC2 and NSF and ATP5PB and ATP5PD and ATP5ME and ATP5MG and ATP5MF and ATP5PF) or (NSF and ATP5MF and ATP5PB and ATP5PD and ATP5PF and ATP5ME and ATP5MG and ATP5MC3) or (ATP5MG and NSF and ATP5PD and ATP5PB and ATP5MF and ATP5MC3 and ATP5PF and ATP5ME) or (ATP5MC2 and NSF and ATP5PB and ATP5PD and ATP5ME and ATP5MG and ATP5MF and ATP5PF) or (NSF and ATP5PF and ATP5PD and ATP5ME and ATP5MC3 and ATP5PB and ATP5MG and ATP5MF) or (ATP5MC2 and NSF and ATP5MF and ATP5PF and ATP5PD and ATP5ME and ATP5PB and ATP5MG) or (NSF and ATP5PB and ATP5PD and ATP5ME and ATP5MG and ATP5MC2 and ATP5PF and ATP5MF) or (ATP5MG and NSF and ATP5MC1 and ATP5PD and ATP5PF and ATP5MF and ATP5ME and ATP5PB) or (ATP5MC2 and NSF and ATP5PD and ATP5ME and ATP5PB and ATP5MG and ATP5MF and ATP5PF) or (NSF and ATP5PB and ATP5PD and ATP5PF and ATP5ME and ATP5MG and ATP5MC3 and ATP5MF) or (NSF and ATP5MF and ATP5PB and ATP5PF and ATP5PD and ATP5ME and ATP5MG and ATP5MC2) or (NSF and ATP5MF and ATP5PD and ATP5PF and ATP5ME and ATP5PB and ATP5MG and ATP5MC2) or (NSF and ATP5PD and ATP5PF and ATP5MC1 and ATP5ME and ATP5PB and ATP5MG and ATP5MF) or (ATP5MC3 and ATP5MG and NSF and ATP5PD and ATP5MF and ATP5PB and ATP5PF and